Prevotella_35 (cgj-tang/MAMBO_MCMC_run): Exchange and demand reactions
Organism: an organism or community that the file does not name
67 reactions.

Boundary reactions, extracellular_0, both ways: Vitamin B12; Inosine; H+; L-Lysine; Dulcose; Guanosine; K+; XAN; Deoxyinosine; Deoxyadenosine; chromate; Na+; Phosphate; HYXN; Fe2+; Cytidine; Deoxyguanosine; Cl-; Zn2+; Uridine; Thymidine; Cd2+; Hg2+; Sulfate; L-Lactate; Deoxyuridine; Cbl; Uracil; Cu2+; Pb; Adenosine; Urea; Vitamin B12r; Deoxycytidine; Mg; fe3; H2O; CO2; O2; Menaquinone 7; Myristic acid; ocdca; L-Proline; octadecenoate; Ala-Leu; Thiamine phosphate; L-Tryptophan; L-Leucine; L-Valine; Heme; H2S2O3; Oxidized glutathione; Folate; Co2+; Mn2+; Spermidine; Ca2+; Glycerol-3-phosphate; CoA; L-Arginine; L-Isoleucine; met-L-ala-L; Riboflavin; Ala-His.

Boundary reactions, cytosol_0, both ways: 4-5-dihydroxy-2-3-pentanedione; glycogen(n-1); Biomass.